Fatty acid degradation - Bordetella parapertussis Bpp5
KEGG pathway bpar00071
Organism: Bordetella parapertussis Bpp5 (Prokaryotes > Bacteria > Betaproteobacteria > Bordetella)
Derived from the reference map by orthology, which does not show that the pathway is active here.
Only part of this genome's gene assignments is listed here.
Class: Metabolism > Lipid metabolism

## beta-Oxidation (module M00087, complete in this genome)
Step 1: Palmitoyl-CoA => trans-Hexadec-2-enoyl-CoA. Palmitoyl-CoA + FAD <=> trans-Hexadec-2-enoyl-CoA + FADH2 (R01279, EC 1.3.8.7). Catalysed by acyl-CoA dehydrogenase: BN117_0579, BN117_2866, BN117_3597, BN117_3858, BN117_4015, BN117_4302.
Step 2: trans-Hexadec-2-enoyl-CoA <=> (S)-3-Hydroxyhexadecanoyl-CoA. (S)-3-Hydroxyhexadecanoyl-CoA <=> trans-Hexadec-2-enoyl-CoA + H2O (R04738, EC 4.2.1.17). Catalysed by enoyl-CoA hydratase: BN117_4214.
Step 3: (S)-3-Hydroxyhexadecanoyl-CoA <=> 3-Oxopalmitoyl-CoA. (S)-3-Hydroxyhexadecanoyl-CoA + NAD+ <=> 3-Oxopalmitoyl-CoA + NADH + H+ (R04737, EC 1.1.1.35). Catalysed by 3-hydroxyacyl-CoA dehydrogenase: BN117_4351.
Step 4: 3-Oxopalmitoyl-CoA <=> Tetradecanoyl-CoA + Acetyl-CoA. Tetradecanoyl-CoA + Acetyl-CoA <=> CoA + 3-Oxopalmitoyl-CoA (R03991, EC 2.3.1.16). Catalysed by acetyl-CoA acyltransferase: BN117_0623, BN117_2550, BN117_4350, BN117_1494.
Step 5: Tetradecanoyl-CoA => trans-Tetradec-2-enoyl-CoA. Tetradecanoyl-CoA + FAD <=> trans-Tetradec-2-enoyl-CoA + FADH2 (R03990, EC 1.3.8.7). Catalysed by acyl-CoA dehydrogenase: BN117_0579, BN117_2866, BN117_3597, BN117_3858, BN117_4015, BN117_4302.
Step 6: trans-Tetradec-2-enoyl-CoA <=> (S)-3-Hydroxytetradecanoyl-CoA. (S)-3-Hydroxytetradecanoyl-CoA <=> trans-Tetradec-2-enoyl-CoA + H2O (R04740, EC 4.2.1.17). Catalysed by enoyl-CoA hydratase: BN117_4214.
Step 7: (S)-3-Hydroxytetradecanoyl-CoA <=> 3-Oxotetradecanoyl-CoA. (S)-3-Hydroxytetradecanoyl-CoA + NAD+ <=> 3-Oxotetradecanoyl-CoA + NADH (R04739, EC 1.1.1.35). Catalysed by 3-hydroxyacyl-CoA dehydrogenase: BN117_4351.
Step 8: 3-Oxotetradecanoyl-CoA <=> Lauroyl-CoA + Acetyl-CoA. Lauroyl-CoA + Acetyl-CoA <=> CoA + 3-Oxotetradecanoyl-CoA (R03858, EC 2.3.1.16). Catalysed by acetyl-CoA acyltransferase: BN117_0623, BN117_2550, BN117_4350, BN117_1494.
Step 9: Lauroyl-CoA => 2-trans-Dodecenoyl-CoA. Lauroyl-CoA + FAD <=> 2-trans-Dodecenoyl-CoA + FADH2 (R03857, EC 1.3.8.7). Catalysed by acyl-CoA dehydrogenase: BN117_0579, BN117_2866, BN117_3597, BN117_3858, BN117_4015, BN117_4302.
Step 10: 2-trans-Dodecenoyl-CoA <=> (S)-3-Hydroxydodecanoyl-CoA. (S)-3-Hydroxydodecanoyl-CoA <=> 2-trans-Dodecenoyl-CoA + H2O (R04170, EC 4.2.1.17). Catalysed by enoyl-CoA hydratase: BN117_4214.
Step 11: (S)-3-Hydroxydodecanoyl-CoA <=> 3-Oxododecanoyl-CoA. (S)-3-Hydroxydodecanoyl-CoA + NAD+ <=> 3-Oxododecanoyl-CoA + NADH + H+ (R04741, EC 1.1.1.35). Catalysed by 3-hydroxyacyl-CoA dehydrogenase: BN117_4351.
Step 12: 3-Oxododecanoyl-CoA <=> Decanoyl-CoA + Acetyl-CoA. Decanoyl-CoA + Acetyl-CoA <=> CoA + 3-Oxododecanoyl-CoA (R04742, EC 2.3.1.16). Catalysed by acetyl-CoA acyltransferase: BN117_0623, BN117_2550, BN117_4350, BN117_1494.
Step 13: Decanoyl-CoA => trans-Dec-2-enoyl-CoA. Decanoyl-CoA + FAD <=> trans-Dec-2-enoyl-CoA + FADH2 (R04754, EC 1.3.8.7). Catalysed by acyl-CoA dehydrogenase: BN117_0579, BN117_2866, BN117_3597, BN117_3858, BN117_4015, BN117_4302.
Step 14: trans-Dec-2-enoyl-CoA <=> (S)-Hydroxydecanoyl-CoA. (S)-Hydroxydecanoyl-CoA <=> trans-Dec-2-enoyl-CoA + H2O (R04744, EC 4.2.1.17). Catalysed by enoyl-CoA hydratase: BN117_4214.
Step 15: (S)-Hydroxydecanoyl-CoA <=> 3-Oxodecanoyl-CoA. (S)-Hydroxydecanoyl-CoA + NAD+ <=> 3-Oxodecanoyl-CoA + NADH + H+ (R04743, EC 1.1.1.35). Catalysed by 3-hydroxyacyl-CoA dehydrogenase: BN117_4351.
Step 16: 3-Oxodecanoyl-CoA <=> Octanoyl-CoA + Acetyl-CoA. Octanoyl-CoA + Acetyl-CoA <=> CoA + 3-Oxodecanoyl-CoA (R03778, EC 2.3.1.16). Catalysed by acetyl-CoA acyltransferase: BN117_0623, BN117_2550, BN117_4350, BN117_1494.
Step 17: Octanoyl-CoA => trans-Oct-2-enoyl-CoA. Octanoyl-CoA + FAD <=> trans-Oct-2-enoyl-CoA + FADH2 (R03777, EC 1.3.8.7). Catalysed by acyl-CoA dehydrogenase: BN117_0579, BN117_2866, BN117_3597, BN117_3858, BN117_4015, BN117_4302.
Step 18: trans-Oct-2-enoyl-CoA <=> (S)-3-Hydroxyoctanoyl-CoA. (S)-3-Hydroxyoctanoyl-CoA <=> trans-Oct-2-enoyl-CoA + H2O (R04746, EC 4.2.1.17). Catalysed by enoyl-CoA hydratase: BN117_4214.
Step 19: (S)-3-Hydroxyoctanoyl-CoA <=> 3-Oxooctanoyl-CoA. (S)-3-Hydroxyoctanoyl-CoA + NAD+ <=> 3-Oxooctanoyl-CoA + NADH + H+ (R04745, EC 1.1.1.35). Catalysed by 3-hydroxyacyl-CoA dehydrogenase: BN117_4351.
Step 20: 3-Oxooctanoyl-CoA <=> Hexanoyl-CoA + Acetyl-CoA. Hexanoyl-CoA + Acetyl-CoA <=> CoA + 3-Oxooctanoyl-CoA (R04747, EC 2.3.1.16). Catalysed by acetyl-CoA acyltransferase: BN117_0623, BN117_2550, BN117_4350, BN117_1494.
Step 21: Hexanoyl-CoA => trans-Hex-2-enoyl-CoA. Hexanoyl-CoA + FAD <=> trans-Hex-2-enoyl-CoA + FADH2 (R04751, EC 1.3.8.7). Catalysed by acyl-CoA dehydrogenase: BN117_0579, BN117_2866, BN117_3597, BN117_3858, BN117_4015, BN117_4302.
Step 22: trans-Hex-2-enoyl-CoA <=> (S)-Hydroxyhexanoyl-CoA. (S)-Hydroxyhexanoyl-CoA <=> trans-Hex-2-enoyl-CoA + H2O (R04749, EC 4.2.1.17). Catalysed by enoyl-CoA hydratase: BN117_4214.
Step 23: (S)-Hydroxyhexanoyl-CoA <=> 3-Oxohexanoyl-CoA. (S)-Hydroxyhexanoyl-CoA + NAD+ <=> 3-Oxohexanoyl-CoA + NADH + H+ (R04748, EC 1.1.1.35). Catalysed by 3-hydroxyacyl-CoA dehydrogenase: BN117_4351.
Step 24: 3-Oxohexanoyl-CoA <=> Butanoyl-CoA + Acetyl-CoA. Acetyl-CoA + Butanoyl-CoA <=> CoA + 3-Oxohexanoyl-CoA (R01177, EC 2.3.1.16, 2.3.1.9). Catalysed by acetyl-CoA C-acetyltransferase: BN117_0574, BN117_0623, BN117_1498, BN117_1586, BN117_2550, BN117_2875, BN117_3110, BN117_4312, BN117_4350, BN117_4494; acetyl-CoA acyltransferase: BN117_0623, BN117_2550, BN117_4350, BN117_1494.
Step 25: Butanoyl-CoA => Crotonoyl-CoA. Butanoyl-CoA + FAD <=> FADH2 + Crotonoyl-CoA (R01175, EC 1.3.8.7). Catalysed by acyl-CoA dehydrogenase: BN117_0579, BN117_2866, BN117_3597, BN117_3858, BN117_4015, BN117_4302.
Step 26: Crotonoyl-CoA <=> (S)-3-Hydroxybutanoyl-CoA. (S)-3-Hydroxybutanoyl-CoA <=> Crotonoyl-CoA + H2O (R03026, EC 4.2.1.17). Catalysed by enoyl-CoA hydratase: BN117_4214.
Step 27: (S)-3-Hydroxybutanoyl-CoA <=> Acetoacetyl-CoA. (S)-3-Hydroxybutanoyl-CoA + NAD+ <=> Acetoacetyl-CoA + NADH + H+ (R01975, EC 1.1.1.35). Catalysed by 3-hydroxyacyl-CoA dehydrogenase: BN117_4351.
Step 28: Acetoacetyl-CoA <=> Acetyl-CoA. 2 Acetyl-CoA <=> CoA + Acetoacetyl-CoA (R00238, EC 2.3.1.16, 2.3.1.9). Catalysed by acetyl-CoA C-acetyltransferase: BN117_0574, BN117_0623, BN117_1498, BN117_1586, BN117_2550, BN117_2875, BN117_3110, BN117_4312, BN117_4350, BN117_4494; acetyl-CoA acyltransferase: BN117_0623, BN117_2550, BN117_4350, BN117_1494.

## Further reactions
  Hexadecanoic acid <=> Palmitoyl-CoA. ATP + Hexadecanoic acid + CoA <=> AMP + Palmitoyl-CoA + Diphosphate (R01280, EC 6.2.1.3). Catalysed by long-chain-fatty-acid---CoA ligase: fadD (BN117_1492).
  Glutaryl-CoA => Crotonoyl-CoA. Glutaryl-CoA + FAD <=> FADH2 + Crotonoyl-CoA + CO2 (R02487, EC 1.3.8.6). Catalysed by glutaryl-CoA dehydrogenase: gcdH (BN117_0621), gcdH (BN117_3442).
  Primary alcohol <=> Aldehyde. Primary alcohol + NAD+ <=> Aldehyde + NADH + H+ (R00623, EC 1.1.1.1). Catalysed by S-(hydroxymethyl)glutathione dehydrogenase / alcohol dehydrogenase: adhI (BN117_4384).
  Aldehyde <=> Fatty acid. Aldehyde + NAD+ + H2O <=> Fatty acid + NADH + H+ (R00631, EC 1.2.1.3). Catalysed by aldehyde dehydrogenase (NAD+): BN117_4512.
  Oxidized rubredoxin => Reduced rubredoxin. 2 Reduced rubredoxin + NAD+ + H+ <=> 2 Oxidized rubredoxin + NADH (R02000, EC 1.18.1.3). Catalysed by 3-phenylpropionate/trans-cinnamate dioxygenase ferredoxin reductase component: BN117_1343.

## Modules complete in this genome
  beta-Oxidation, acyl-CoA synthesis (M00086)
  beta-Oxidation (M00087)
